2702.168 (emmamglass/ProbioticsAndWomensHealth): Glycerophospholipid metabolism
Organism: Gardnerella vaginalis
5 reactions and 5 genes.
The model file names no subsystems; reactions are grouped by the subsystem or pathway that their identifiers have in BiGG, VMH, KEGG or MetaCyc, so a group may be only a fragment of its pathway.
Identifiers like gvh:HMPREF9231_1244 are KEGG genes, often of other species, which seem to stand in for this genome's matching genes.

1. 1.1.1.8-RXN, EC 1.1.1.94
   NAD + Glycerol-3-phosphate <-> Glycerone-phosphate + NADH + H+  (cytosol)
   Genes: gvh:HMPREF9231_1244

2. Glycerol-3-Phosphate Dehydrogenase (Nad(P)+)-(Nadp), EC 1.1.1.94
   NADP + Glycerol-3-phosphate <-> NADPH + H+ + Glycerone-phosphate  (cytosol)
   Genes: gvh:HMPREF9231_1244

3. CTP:phosphatidate cytidyltransferase, EC 2.7.7.41
   CTP + 1,2-diacyl-sn-glycerol 3-phosphate <-> PPi + CDP-diacylglycerol  (cytosol)
   Genes: gvg:HMPREF0421_20811

4. Cdp-Diacylglycerol:Phosphatidylglycerol 3-Phosphatidyltransferase, EC 2.7.8.-
   CDP-diacylglycerol + Phosphatidylglycerol <-> Cardiolipin + CMP + H+  (cytosol)
   Genes: gvg:HMPREF0421_20814

5. CDPdiacylglycerol:sn-glycerol-3-phosphate 3-phosphatidyltransferase, EC 2.7.8.5
   Glycerol-3-phosphate + CDP-diacylglycerol <-> Phosphatidylglycerophosphate + CMP + H+  (cytosol)
   Genes: gvh:HMPREF9231_0710 or gvg:HMPREF0421_20870